One subsystem of Rhodobacter_sphaeroides_metabolic_model_iRsp1095 (DanniD3/REI601M_lokaverkefni), a genome-scale metabolic model of Cereibacter sphaeroides: 24 reactions and 21 genes.

1. glycerol kinase
   ATP + Glycerol ⇌ ADP + sn-Glycerol3-phosphate + H  (cytosol)
   Genes: RSP_2662

2. glycerol-3-phosphate dehydrogenase
   sn-Glycerol3-phosphate + FAD ⇌ Glyceronephosphate + FADH2  (cytosol)
   Genes: RSP_2670 or RSP_1510

3. putative glycerol-3-phosphate acyltransferase PlsX
   sn-Glycerol3-phosphate + Acyl-CoA ⇌ 1-Acyl-sn-glycerol3-phosphate + CoA  (cytosol)
   Genes: RSP_2613 or RSP_1004

4. phospholipid/glycerol acyltransferase
   Phosphatidate + CoA ⇌ 1-Acyl-sn-glycerol3-phosphate + Acyl-CoA  (cytosol)
   Genes: RSP_0735 or RSP_3827

5. CDP-diacylglycerol--glycerol-3-phosphate 3-phosphatidyltransferase
   CDP-diacylglycerol + sn-Glycerol3-phosphate ⇌ CMP + Phosphatidylglycerophosphate + H  (cytosol)
   Genes: RSP_1073

6. putative phosphatidylglycerophosphatase A
   Phosphatidylglycerophosphate + H2O → Phosphatidylglycerol + Orthophosphate  (cytosol)
   Genes: RSP_2834

7. Cardiolipin synthase
   Phosphatidylglycerol + CDP-diacylglycerol + H ⇌ Cardiolipin + CMP  (cytosol)
   Genes: RSP_0473

8. S-adenosylmethionine-diacylglycerol 3-amino-3-carboxypropyl transferase
   1,2-Diacyl-sn-glycerol + S-Adenosyl-L-methionine ⇌ Diacylglycerylhomoserine + 5'-Methylthioadenosine  (cytosol)
   Genes: RSP_0856

9. S-adenosylmethionine-diacylgycerolhomoserine-N-methlytransferase
   Diacylglycerylhomoserine + 3 S-Adenosyl-L-methionine ⇌ Diacylglyceryl-N,N,N-trimethylhomoserine + 3 S-Adenosyl-L-homocysteine  (cytosol)
   Genes: RSP_0857

10. phosphatidylethanolamine N-methyltransferase / phosphatidyl-N-methylethanolamine N-methyltransferase
   S-Adenosyl-L-methionine + Phosphatidylethanolamine ⇌ S-Adenosyl-L-homocysteine + Phosphatidyl-N-methylethanolamine  (cytosol)
   Genes: RSP_0721

11. phosphatidylethanolamine N-methyltransferase / phosphatidyl-N-methylethanolamine N-methyltransferase
   S-Adenosyl-L-methionine + Phosphatidyl-N-methylethanolamine ⇌ S-Adenosyl-L-homocysteine + Phosphatidyl-N-dimethylethanolamine  (cytosol)
   Genes: RSP_0721

12. phosphatidylethanolamine N-methyltransferase / phosphatidyl-N-methylethanolamine N-methyltransferase
   S-Adenosyl-L-methionine + Phosphatidyl-N-dimethylethanolamine ⇌ S-Adenosyl-L-homocysteine + Phosphatidylcholine  (cytosol)
   Genes: RSP_0721

13. phospholipase D/transphosphatidylase
   Phosphatidylcholine + H2O ⇌ Phosphatidate + Choline + H  (cytosol)
   Genes: RSP_0113

14. putative choline kinase
   ATP + Choline ⇌ ADP + Cholinephosphate  (cytosol)
   Genes: RSP_1457

15. CDP-diacylglycerol-choline O-phosphatidyltransferase
   CDP-diacylglycerol + Choline ⇌ CMP + Phosphatidylcholine + H  (cytosol)
   Genes: RSP_0565

16. phosphatidate cytidylyltransferase
   CTP + Phosphatidate + H ⇌ Diphosphate + CDP-diacylglycerol  (cytosol)
   Genes: RSP_2708

17. CDP-alcohol phosphatidyltransferase
   CDP-diacylglycerol + L-Serine ⇌ CMP + Phosphatidylserine + H  (cytosol)
   Genes: RSP_0720

18. phosphatidylserine decarboxylase
   Phosphatidylserine + H → Phosphatidylethanolamine + CO2  (cytosol)
   Genes: RSP_0719

19. phospholipase D/transphosphatidylase
   Phosphatidylethanolamine + H2O → Phosphatidate + Ethanolamine + H  (cytosol)
   Genes: RSP_0113

20. diacylglycerol kinase
   ATP + 1,2-Diacyl-sn-glycerol ⇌ ADP + Phosphatidate + H  (cytosol)
   Genes: RSP_3087

21. RXN1323
   ATP + Hexadecanoicacid + CoA → Diphosphate + AMP + Acyl-CoA  (cytosol)
   Genes: RSP_1041

22. RXN1349
   ATP + Octadecanoicacid + CoA → Diphosphate + AMP + Acyl-CoA  (cytosol)
   Genes: RSP_1041

23. RXN1350
   ATP + (9Z)-Hexadecenoicacid + CoA → Diphosphate + AMP + Acyl-CoA  (cytosol)
   Genes: RSP_1041

24. RXN1351
   ATP + (11E)-Octadecenoicacid + CoA → Diphosphate + AMP + Acyl-CoA  (cytosol)
   Genes: RSP_1041

Genes: RSP_2662, RSP_2670, RSP_1510, RSP_2613, RSP_1004, RSP_0721, RSP_0720, RSP_1073, RSP_0856, RSP_0857, RSP_2708, RSP_0719, RSP_2834, RSP_0735, RSP_3827, RSP_3087, RSP_0113, RSP_1457, RSP_0565, RSP_1041, RSP_0473

Subsystem: Glycerophospholipid metabolism